KBase model GCF_000018105.1: Arginine and proline metabolism
Organism: Acaryochloris marina MBIC11017
21 reactions and 20 genes.
The model file names no subsystems; reactions are grouped by the subsystem or pathway that their identifiers have in BiGG, VMH, KEGG or MetaCyc, so a group may be only a fragment of its pathway.

reaction | equation | compartment | EC | gene rule | PMID
rxn09188_c0: Proline dehydrogenase | FAD + L-Proline <=> FADH2 + 1-Pyrroline-5-carboxylate | cytosol | 1.5.99.8 | AM1_RS32755 | -
rxn00931_c0: L-Proline:NADP+ 5-oxidoreductase | NADP + L-Proline <=> NADPH + 2 H+ + 1-Pyrroline-5-carboxylate | cytosol | 1.5.1.2 | AM1_RS24290 | -
rxn00929_c0: L-Proline:NAD+ 5-oxidoreductase | NAD + L-Proline <=> NADH + 2 H+ + 1-Pyrroline-5-carboxylate | cytosol | 1.5.1.2 | AM1_RS24290 | -
rxn01637_c0: N2-Acetyl-L-ornithine:2-oxoglutarate aminotransferase | 2-Oxoglutarate + N-Acetylornithine <=> L-Glutamate + 2-Acetamido-5-oxopentanoate | cytosol | 2.6.1.11 | AM1_RS18310 and AM1_RS06525 | -
rxn00179_c0: ATP:L-glutamate 5-phosphotransferase | ATP + L-Glutamate <=> ADP + L-Glutamyl 5-phosphate | cytosol | 2.7.2.11 | AM1_RS21200 | -
rxn02373_c0: L-glutamate-5-semialdehyde:NADP+ 5-oxidoreductase (phosphorylating) | NADPH + H+ + L-Glutamyl 5-phosphate => NADP + Phosphate + L-Glutamate5-semialdehyde | cytosol | 1.2.1.41 | AM1_RS04480 and AM1_RS09015 | -
rxn02374_c0: L-glutamate 5-semialdehyde dehydratase (spontaneous) | L-Glutamate5-semialdehyde => H2O + H+ + 1-Pyrroline-5-carboxylate | cytosol | - | - | -
rxn00183_c0: L-Glutamate 5-semialdehyde:NAD+ oxidoreductase | H2O + NAD + L-Glutamate5-semialdehyde => NADH + L-Glutamate + 2 H+ | cytosol | 1.2.1.88, 1.5.1.12 | AM1_RS32755 | -
rxn00192_c0: Acetyl-CoA:L-glutamate N-acetyltransferase | Acetyl-CoA + L-Glutamate => CoA + H+ + N-Acetyl-L-glutamate | cytosol | 2.3.1.1 | AM1_RS04870 | -
rxn01636_c0: N2-Acetyl-L-ornithine:L-glutamate N-acetyltransferase | L-Glutamate + N-Acetylornithine <=> Ornithine + N-Acetyl-L-glutamate | cytosol | 2.3.1.35 | AM1_RS04870 | -
rxn01019_c0: Carbamoyl-phosphate:L-ornithine carbamoyltransferase | Ornithine + Carbamoylphosphate => Phosphate + H+ + Citrulline | cytosol | 2.1.3.3 | AM1_RS25425 | -
rxn01917_c0: ATP:N-acetyl-L-glutamate 5-phosphotransferase | ATP + N-Acetyl-L-glutamate <=> ADP + n-acetylglutamyl-phosphate | cytosol | 2.7.2.8 | AM1_RS18585 | -
rxn02465_c0: N-acetyl-L-glutamate-5-semialdehyde:NADP+ 5-oxidoreductase (phosphrylating) | NADPH + H+ + n-acetylglutamyl-phosphate => NADP + Phosphate + 2-Acetamido-5-oxopentanoate | cytosol | 1.2.1.38 | AM1_RS02665 | -
rxn02275_c0: 4-Guanidinobutanamide amidohydrolase | H2O + 4-Guanidinobutanamide => NH3 + 4-Guanidinobutanoate | cytosol | 3.5.1.4 | AM1_RS32265 and AM1_RS27030 | -
rxn00405_c0: L-arginine carboxy-lyase (agmatine-forming) | L-Arginine + H+ => CO2 + Agmatine | cytosol | 4.1.1.19 | AM1_RS07405 or AM1_RS11905 | -
rxn00858_c0: Agmatine amidinohydrolase | H2O + Agmatine => Urea + Putrescine | cytosol | 3.5.3.11 | AM1_RS15975 | -
rxn01029_c0: Agmatine iminohydrolase | H2O + Agmatine => NH3 + N-Carbamoylputrescine | cytosol | 3.5.3.12 | AM1_RS19000 | -
rxn01459_c0: 4-Aminobutyraldehyde:NAD+ oxidoreductase | H2O + NADP + 4-Aminobutanal => NADPH + 2 H+ + GABA | cytosol | 1.2.1.3 | AM1_RS05955 and AM1_RS14130 | -
rxn00932_c0: L-Proline,2-oxoglutarate:oxygen oxidoreductase (4-hydroxylating) | O2 + 2-Oxoglutarate + L-Proline => CO2 + Succinate + trans-4-Hydroxy-L-proline | cytosol | 1.14.11.2, 1.14.11.57 | AM1_RS21795 | -
rxn02359_c0: trans-4-Hydroxy-L-proline:(acceptor) oxidoreductase | FAD + trans-4-Hydroxy-L-proline <=> FADH2 + 3-Hydroxy-L-1-pyrroline-5-carboxylate | cytosol | 1.5.-.- | AM1_RS32755 | -
rxn01851_c0: 4-aminobutanal:NAD+ 1-oxidoreductase | H2O + NAD + 4-Aminobutanal => NADH + 2 H+ + GABA | cytosol | 1.2.1.-, 1.2.1.19, 1.2.1.3 | AM1_RS05955 and AM1_RS14130 | -

Genes: AM1_RS21200, AM1_RS04870, AM1_RS32755, AM1_RS18310, AM1_RS06525, AM1_RS32265, AM1_RS27030, AM1_RS07405, AM1_RS11905, AM1_RS18585, AM1_RS24290, AM1_RS15975, AM1_RS05955, AM1_RS14130, AM1_RS21795, AM1_RS04480, AM1_RS09015, AM1_RS02665, AM1_RS19000, AM1_RS25425